One subsystem of CA1 (SystemsBioinformatics/pub-data), a genome-scale metabolic model of Pseudomonas putida KT2440: 4 reactions.
The model file names no subsystems; reactions are grouped by the subsystem or pathway that their identifiers have in BiGG, VMH, KEGG or MetaCyc, so a group may be only a fragment of its pathway.

1. L methionine R oxide reductase  trdrd
   Reduced thioredoxin + L methionine R oxide -> H2O + L-Methionine + Oxidized thioredoxin  (cytosol)

2. L methionine S oxide reductase  trdrd, EC 1.8.4.13, 1.8.4.14
   Reduced thioredoxin + L Methionine S oxide -> H2O + L-Methionine + Oxidized thioredoxin  (cytosol)

3. 5 deoxyribos 5 ylhomocysteinase, EC 4.4.1.21
   H2O + S-Ribosyl-L-homocysteine -> D-Ribose + L-Homocysteine  (cytosol)

4. Sulfinoalanine decarboxylase, EC 4.1.1.15, 4.1.1.29
   L-Cysteate -> CO2 + Taurine  (cytosol)

Subsystem: Amino acids and related molecules